One subsystem of Bacteroidota (hariszaf/metabolic_toy_model), a genome-scale metabolic model of an organism or community that the file does not name: 65 reactions and 49 genes.
The model file names no subsystems; reactions are grouped by the subsystem or pathway that their identifiers have in BiGG, VMH, KEGG or MetaCyc, so a group may be only a fragment of its pathway.

1. XTP pyrophosphohydrolase, EC 3.6.1.-, 3.6.1.19, 3.6.1.66
   H2O + XTP -> PPi + 2 H+ + XMP  (cytosol)
   Genes: ENSB:mt92SQeY57ov_Ed

2. Xanthosine-5'-phosphate:L-glutamine amido-ligase (AMP-forming), EC 6.3.5.2
   H2O + ATP + L-Glutamine + XMP -> PPi + AMP + L-Glutamate + 3 H+ + GMP  (cytosol)
   Genes: ENSB:SHU3yt8KFjhjcJz or ENSB:SHU3yt8KFjhjcJz

3. inosine-5'-phosphate:NADP+ oxidoreductase (aminating), EC 1.6.6.8, 1.7.1.7
   NADPH + 2 H+ + GMP -> NADP + NH3 + IMP  (cytosol)
   Genes: ENSB:MV5wEmUflEVFx8Y

4. IMP:L-aspartate ligase (GDP-forming), EC 6.3.4.4
   GTP + L-Aspartate + IMP -> Phosphate + GDP + 2 H+ + Adenylosuccinate  (cytosol)
   Genes: ENSB:bC3RmGGZPQ64TyU

5. N6-(1,2-dicarboxyethyl)AMP AMP-lyase (fumarate-forming), EC 4.3.2.2
   Adenylosuccinate <-> AMP + Fumarate  (cytosol)
   Genes: ENSB:ofShxnDt4IG_P9y or ENSB:ofShxnDt4IG_P9y

6. 1-(5'-Phosphoribosyl)-5-amino-4-(N-succinocarboxamide)-imidazole AMP-lyase, EC 4.3.2.2
   SAICAR <-> H+ + Fumarate + AICAR  (cytosol)
   Genes: ENSB:ofShxnDt4IG_P9y

7. 1-(5'-Phosphoribosyl)-5-amino-4-imidazolecarboxamide:pyrophosphate phosphoribosyltransferase, EC 2.4.2.7
   PPi + H+ + AICAR <-> PRPP + 5-Amino-4-imidazolecarboxyamide  (cytosol)
   Genes: ENSB:H5QO4K9tLr8J8Ci

8. IMP:diphosphate phospho-D-ribosyltransferase, EC 2.4.2.8
   PRPP + HYXN -> PPi + H+ + IMP  (cytosol)
   Genes: ENSB:18mZyYKUR7qu-UT

9. Inosine 5'-monophosphate phosphohydrolase, EC 3.1.3.5, 3.1.3.99
   H2O + IMP -> Phosphate + Inosine  (cytosol)
   Genes: ENSB:XxFXx9NH_0y-lkp or ENSB:A8z-ZRnVBAYDivb or ENSB:VaLm_rhqYJcRv24 or ENSB:rhFAm6K0nUONntT or ENSB:qKJmjxjt21n7C0F

10. inosine:phosphate alpha-D-ribosyltransferase, EC 2.4.2.1, 2.4.2.15
   Phosphate + Inosine <-> HYXN + Ribose 1-phosphate  (cytosol)
   Genes: ENSB:NF1bkmkTo0aKRS9

11. Deoxyinosine:orthophosphate ribosyltransferase, EC 2.4.2.1, 2.4.2.4
   Phosphate + Deoxyinosine <-> HYXN + deoxyribose-1-phosphate  (cytosol)
   Genes: ENSB:NF1bkmkTo0aKRS9

12. Deoxyadenosine:orthophosphate ribosyltransferase, EC 2.4.2.1
   Phosphate + Deoxyadenosine <-> Adenine + deoxyribose-1-phosphate  (cytosol)
   Genes: ENSB:NF1bkmkTo0aKRS9

13. AMP:diphosphate phospho-D-ribosyltransferase, EC 2.4.2.7, 2.4.2.8
   PRPP + Adenine -> PPi + AMP + H+  (cytosol)
   Genes: ENSB:H5QO4K9tLr8J8Ci

14. Adenosine:phosphate alpha-D-ribosyltransferase, EC 2.4.2.1
   Phosphate + Adenosine <-> Adenine + Ribose 1-phosphate  (cytosol)
   Genes: ENSB:NF1bkmkTo0aKRS9

15. guanosine:phosphate alpha-D-ribosyltransferase, EC 2.4.2.1, 2.4.2.15
   Phosphate + Guanosine <-> Guanine + Ribose 1-phosphate  (cytosol)
   Genes: ENSB:NF1bkmkTo0aKRS9

16. GMP:diphosphate 5-phospho-alpha-D-ribosyltransferase, EC 2.4.2.22, 2.4.2.7, 2.4.2.8
   PRPP + Guanine -> PPi + H+ + GMP  (cytosol)
   Genes: ENSB:18mZyYKUR7qu-UT

17. Guanosine 5'-monophosphate phosphohydrolase, EC 3.1.3.5
   H2O + GMP -> Phosphate + Guanosine  (cytosol)
   Genes: ENSB:XxFXx9NH_0y-lkp or ENSB:A8z-ZRnVBAYDivb or ENSB:VaLm_rhqYJcRv24 or ENSB:rhFAm6K0nUONntT or ENSB:qKJmjxjt21n7C0F

18. ATP:GMP phosphotransferase, EC 2.7.4.8
   ATP + H+ + GMP <-> ADP + GDP  (cytosol)
   Genes: ENSB:YUgsr_xkpwx8B5a

19. Deoxyguanosine:orthophosphate ribosyltransferase, EC 2.4.2.1, 2.4.2.4
   Phosphate + Deoxyguanosine <-> Guanine + deoxyribose-1-phosphate  (cytosol)
   Genes: ENSB:NF1bkmkTo0aKRS9

20. Xanthosine:orthophosphate ribosyltransferase, EC 2.4.2.-, 2.4.2.1
   Phosphate + Xanthosine <-> XAN + Ribose 1-phosphate  (cytosol)
   Genes: ENSB:NF1bkmkTo0aKRS9

21. IMP 1,2-hydrolase (decyclizing), EC 2.1.2.3, 3.5.4.10
   H2O + IMP <-> FAICAR  (cytosol)
   Genes: ENSB:rQKItDDLSw6dkyV

22. 10-Formyltetrahydrofolate:5'-phosphoribosyl-5-amino-4-imidazolecarboxamide formyltransferase, EC 2.1.2.3
   10-Formyltetrahydrofolate + AICAR <-> Tetrahydrofolate + FAICAR  (cytosol)
   Genes: ENSB:rQKItDDLSw6dkyV

23. 10-Formyltetrahydrofolate:5'-phosphoribosylglycinamide formyltransferase, EC 2.1.2.2
   10-Formyltetrahydrofolate + GAR <-> H+ + Tetrahydrofolate + N-Formyl-GAR  (cytosol)
   Genes: ENSB:Gog-GOtM-EQwmtj

24. 5'-Phosphoribosylformylglycinamide:L-glutamine amido-ligase (ADP-forming), EC 6.3.5.3
   H2O + ATP + L-Glutamine + N-Formyl-GAR -> ADP + Phosphate + L-Glutamate + H+ + 5'-Phosphoribosylformylglycinamidine  (cytosol)
   Genes: ENSB:I715Zw7I1CgPb3h and ENSB:I715Zw7I1CgPb3h

25. 2-(Formamido)-N1-(5-phosphoribosyl)acetamidine cyclo-ligase (ADP-forming), EC 6.3.3.1
   ATP + 5'-Phosphoribosylformylglycinamidine -> ADP + Phosphate + H+ + AIR  (cytosol)
   Genes: ENSB:e6G9Jjxzh44ZMUH

26. 5-amino-1-(5-phospho-D-ribosyl)imidazole:carbon-dioxide ligase (ADP-forming), EC 6.3.4.18
   ATP + H2CO3 + AIR -> ADP + Phosphate + H+ + 5-phosphoribosyl-5-carboxyaminoimidazole  (cytosol)
   Genes: ENSB:HgMNO_vlPOJ-Vxr

27. 5-carboxyamino-1-(5-phospho-D-ribosyl)imidazole carboxymutase, EC 5.4.99.18
   5-phosphoribosyl-5-carboxyaminoimidazole <-> 5'-Phosphoribosyl-4-carboxy-5-aminoimidazole  (cytosol)
   Genes: ENSB:-edlau6voWsk2p7

28. 1-(5-Phosphoribosyl)-5-amino-4-carboxyimidazole:L-aspartate ligase (ADP-forming), EC 6.3.2.6
   ATP + L-Aspartate + 5'-Phosphoribosyl-4-carboxy-5-aminoimidazole -> ADP + Phosphate + H+ + SAICAR  (cytosol)
   Genes: ENSB:M5-KyUHw1n-0QdN

29. IMP:NAD+ oxidoreductase, EC 1.1.1.205
   H2O + NAD + IMP <-> NADH + H+ + XMP  (cytosol)
   Genes: ENSB:zizLqS27_LseiUu

30. Xanthosine 5'-phosphate phosphohydrolase, EC 3.1.3.5
   H2O + XMP -> Phosphate + Xanthosine  (cytosol)
   Genes: ENSB:A8z-ZRnVBAYDivb or ENSB:VaLm_rhqYJcRv24 or ENSB:rhFAm6K0nUONntT or ENSB:qKJmjxjt21n7C0F or ENSB:XxFXx9NH_0y-lkp

31. 5-phosphoribosylamine:diphosphate phospho-alpha-D-ribosyltransferase (glutamate-amidating), EC 2.4.2.14
   H2O + L-Glutamine + PRPP -> PPi + L-Glutamate + H+ + 5-Phosphoribosylamine  (cytosol)
   Genes: ENSB:sqzsLfFECPzGZdZ

32. 5-Phospho-D-ribosylamine:glycine ligase (ADP-forming), EC 6.3.4.13
   ATP + Glycine + 5-Phosphoribosylamine -> ADP + Phosphate + H+ + GAR  (cytosol)
   Genes: ENSB:NgPAoU963FVmHHc

33. guanosine-3',5'-bis(diphosphate) 3'-diphosphohydrolase, EC 3.1.7.2
   H2O + Guanosine 3',5'-bis(diphosphate) -> PPi + GDP  (cytosol)
   Genes: ENSB:uBhGcIQI0N-yKZc

34. ATP:AMP phosphotransferase, EC 2.7.4.3
   ATP + AMP + H+ <-> 2 ADP  (cytosol)
   Genes: ENSB:XrTJtr2fDKvU5Il

35. ATP:GDP phosphotransferase, EC 2.7.4.6
   ATP + GDP <-> ADP + GTP  (cytosol)
   Genes: ENSB:DPYpRGpvfFDL0Ah

36. Adenosine 5'-monophosphate phosphohydrolase, EC 3.1.3.5
   H2O + AMP -> Phosphate + Adenosine  (cytosol)
   Genes: ENSB:XxFXx9NH_0y-lkp or ENSB:A8z-ZRnVBAYDivb or ENSB:VaLm_rhqYJcRv24

37. Adenosine aminohydrolase, EC 3.5.4.4
   H2O + H+ + Adenosine -> NH3 + Inosine  (cytosol)
   Genes: ENSB:Z5spH_jtaAm6zzL

38. ATP:IDP phosphotransferase, EC 2.7.4.6
   ATP + IDP <-> ADP + ITP  (cytosol)
   Genes: ENSB:DPYpRGpvfFDL0Ah

39. Inosine 5'-triphosphate pyrophosphohydrolase, EC 3.6.1.-, 3.6.1.19, 3.6.1.8
   H2O + ITP -> PPi + 2 H+ + IMP  (cytosol)
   Genes: ENSB:mt92SQeY57ov_Ed

40. 2'-Deoxyadenosine 5'-diphosphate:oxidized-thioredoxin 2'-oxidoreductase, EC 1.17.4.1
   ADP + trdrd -> H2O + dADP + trdox  (cytosol)
   Genes: ENSB:iAuGQPqiZoF_52A or ENSB:rGazs8vRJzNsJCJ or ENSB:i0U-vvr8EcNG8eV or ENSB:zx-ldYP_dyJGMcj

41. ATP:dAMP phosphotransferase, EC 2.7.4.11, 2.7.4.3
   ATP + H+ + dAMP <-> ADP + dADP  (cytosol)
   Genes: ENSB:XrTJtr2fDKvU5Il

42. dATP:pyruvate 2-O-phosphotransferase, EC 2.7.1.40
   Pyruvate + dATP <-> Phosphoenolpyruvate + H+ + dADP  (cytosol)
   Genes: ENSB:g78bOGW6W7H-kfu

43. dGTP:pyruvate 2-O-phosphotransferase, EC 2.7.1.40
   Pyruvate + dGTP <-> Phosphoenolpyruvate + H+ + dGDP  (cytosol)
   Genes: ENSB:g78bOGW6W7H-kfu

44. ATP:(d)GMP phosphotransferase, EC 2.7.4.12, 2.7.4.8
   ATP + H+ + dGMP <-> ADP + dGDP  (cytosol)
   Genes: ENSB:YUgsr_xkpwx8B5a

45. ATP:dGDP phosphotransferase, EC 2.7.4.6
   ATP + dGDP <-> ADP + dGTP  (cytosol)
   Genes: ENSB:DPYpRGpvfFDL0Ah

46. 2'-Deoxyguanosine 5'-triphosphate diphosphohydrolase, EC 3.6.1.-, 3.6.1.19
   H2O + dGTP -> PPi + 2 H+ + dGMP  (cytosol)
   Genes: ENSB:5bJsejBhVHTS_er

47. 2'-Deoxyguanosine 5'-monophosphate phosphohydrolase, EC 3.1.3.5
   H2O + dGMP -> Phosphate + Deoxyguanosine  (cytosol)
   Genes: ENSB:A8z-ZRnVBAYDivb or ENSB:VaLm_rhqYJcRv24 or ENSB:XxFXx9NH_0y-lkp or ENSB:rhFAm6K0nUONntT or ENSB:qKJmjxjt21n7C0F

48. ATP:deoxyguanosine 5'-phosphotransferase, EC 2.7.1.113
   ATP + Deoxyguanosine -> ADP + H+ + dGMP  (cytosol)
   Genes: (ENSB:tJNwK1FxWTepJxL or ENSB:MDlI9tSHUD0xLTe) and (ENSB:tJNwK1FxWTepJxL or ENSB:MDlI9tSHUD0xLTe)

49. ATP:dADP phosphotransferase, EC 2.7.4.6
   ATP + dADP <-> ADP + dATP  (cytosol)
   Genes: ENSB:DPYpRGpvfFDL0Ah

50. ATP:sulfate adenylyltransferase, EC 2.7.7.4
   ATP + Sulfate -> PPi + APS  (cytosol)
   Genes: ENSB:YP3s6goJKWrqius or ENSB:PBD7KBUv4ixHV3E or ENSB:ChLVtURuTCN-aRR

51. ATP:adenylylsulfate 3'-phosphotransferase, EC 2.7.1.25
   ATP + APS -> ADP + 3-phosphoadenylylsulfate + H+  (cytosol)
   Genes: ENSB:E8Mjk-8YcawBVi7 or ENSB:9pLvUcKZA-wfsGQ

52. GTP:pyruvate 2-O-phosphotransferase, EC 2.7.1.40
   Pyruvate + GTP -> GDP + Phosphoenolpyruvate + H+  (cytosol)
   Genes: ENSB:g78bOGW6W7H-kfu

53. ATP:GTP 3'-diphosphotransferase, EC 2.7.6.5
   ATP + GTP -> AMP + 2 H+ + Guanosine 5'-triphosphate,3'-diphosphate  (cytosol)
   Genes: ENSB:uBhGcIQI0N-yKZc

54. ATP diphosphate-lyase (cyclizing; 3',5'-cyclic-AMP-forming), EC 4.6.1.1
   ATP -> PPi + H+ + cAMP  (cytosol)
   Genes: ENSB:EjAWBulU2aulRlm

55. Adenosine 3',5'-phosphate 5'-nucleotidohydrolase, EC 3.1.4.17, 3.1.4.53
   H2O + cAMP <-> AMP + H+  (cytosol)
   Genes: ENSB:kTpeiR5V42Fn5mw

56. GTP phosphohydrolase (vesicle-releasing), EC 3.6.1.15, 3.6.1.5, 3.6.5.1
   H2O + GTP -> Phosphate + GDP + H+  (cytosol)
   Genes: ENSB:IFldxKOspaQucSq

57. GTP diphosphohydrolase (diphosphate-forming), EC 3.6.1.19, 3.6.1.8
   H2O + GTP -> PPi + 2 H+ + GMP  (cytosol)
   Genes: ENSB:5bJsejBhVHTS_er

58. 2'-Deoxyguanosine 5'-diphosphate:oxidized-thioredoxin 2'-oxidoreductase, EC 1.17.4.1
   GDP + trdrd -> H2O + dGDP + trdox  (cytosol)
   Genes: ENSB:iAuGQPqiZoF_52A or ENSB:rGazs8vRJzNsJCJ or ENSB:i0U-vvr8EcNG8eV or ENSB:zx-ldYP_dyJGMcj or ENSB:VCMY5DycZXanzdb or ENSB:ipDvd7IU16x8oqX or ENSB:mXxXAZmxZFfDFeI or ENSB:M-11elq4OpnV_np or ENSB:h-2SnzXvSCJeWil

59. ATP diphosphohydrolase (diphosphate-forming), EC 3.6.1.8
   H2O + ATP -> PPi + AMP + 2 H+  (cytosol)
   Genes: ENSB:5bJsejBhVHTS_er

60. ATP:dIDP phosphotransferase, EC 2.7.4.6
   ATP + dIDP <-> ADP + dITP  (cytosol)
   Genes: ENSB:DPYpRGpvfFDL0Ah

61. 2'-Deoxyinosine-5'-triphosphate pyrophosphohydrolase, EC 3.6.1.-, 3.6.1.19
   H2O + dITP -> PPi + 2 H+ + dIMP  (cytosol)
   Genes: ENSB:mt92SQeY57ov_Ed

62. rxn04457
   5-Hydroxy-2-oxo-4-ureido-2,5-dihydro-1H-imidazole-5-carboxylate -> CO2 + (R)-Allantoin  (cytosol)

63. ATP:deoxyadenosine 5'-phosphotransferase, EC 2.7.1.76
   ATP + Deoxyadenosine -> ADP + H+ + dAMP  (cytosol)
   Genes: (ENSB:tJNwK1FxWTepJxL or ENSB:MDlI9tSHUD0xLTe) and (ENSB:tJNwK1FxWTepJxL or ENSB:MDlI9tSHUD0xLTe)

64. 2'-Deoxyadenosine 5'-monophosphate phosphohydrolase, EC 3.1.3.5
   H2O + dAMP -> Phosphate + Deoxyadenosine  (cytosol)
   Genes: ENSB:A8z-ZRnVBAYDivb or ENSB:VaLm_rhqYJcRv24 or ENSB:rhFAm6K0nUONntT or ENSB:qKJmjxjt21n7C0F or ENSB:XxFXx9NH_0y-lkp

65. Deoxyadenosine aminohydrolase, EC 3.5.4.4
   H2O + H+ + Deoxyadenosine -> NH3 + Deoxyinosine  (cytosol)
   Genes: ENSB:Z5spH_jtaAm6zzL

Subsystem: Purine metabolism